MGYG000316747.gff (ParkinsonLab/ChickenGIT_modeling): NAD salvage pathway I (PNC VI cycle)
Organism: an organism or community that the file does not name
6 reactions and 2 genes.

reaction | equation | compartment | EC | gene rule | PMID
ATP:nicotinamide-nucleotide adenylyltransferase | ATP + Nicotinamide ribonucleotide <-> PPi + NAD | cytosol | 2.7.7.18 | - | -
Nicotinate D-ribonucleotide:diphosphate phosphoribosyltransferase | PRPP + Niacin -> PPi + Nicotinate ribonucleotide | cytosol | 6.3.4.21, 2.4.2.11 | MGYG000316747_15_13916_12852 | -
ATP:nicotinamide-nucleotide adenylyltransferase | ATP + Nicotinate ribonucleotide <-> PPi + Deamido-NAD | cytosol | 2.7.7.18 | - | -
deamido-NAD+:ammonia ligase (AMP-forming) | ATP + NH3 + Deamido-NAD -> 2 H+ + AMP + PPi + NAD | cytosol | 6.3.5.1 | MGYG000316747_28_4332_2470 | -
Deamido-NAD+:L-glutamine amido-ligase (AMP-forming) | H2O + ATP + L-Glutamine + Deamido-NAD -> 2 H+ + L-Glutamate + AMP + PPi + NAD | cytosol | 6.3.5.1 | MGYG000316747_28_4332_2470 | -
nicotinic acid mononucleotide pyrophosphorylase | H2O + ATP + PRPP + Niacin -> H+ + ADP + Phosphate + PPi + Nicotinate ribonucleotide | cytosol | 6.3.4.21, 2.4.2.11 | MGYG000316747_15_13916_12852 | -

Genes: MGYG000316747_28_4332_2470, MGYG000316747_15_13916_12852